KBase model GCF_000732945.1: One carbon pool by folate
Organism: Corynebacterium atypicum
6 reactions and 3 genes.
The model file names no subsystems; reactions are grouped by the subsystem or pathway that their identifiers have in BiGG, VMH, KEGG or MetaCyc, so a group may be only a fragment of its pathway.

- NADP + 5-10-Methylenetetrahydrofolate <=> NADPH + 5-10-Methenyltetrahydrofolate in the cytosol. 5,10-methylenetetrahydrofolate:NADP+ oxidoreductase (EC 1.5.1.5), encoded by CATYP_RS02420.
- H2O + 5-10-Methenyltetrahydrofolate <=> H+ + 10-Formyltetrahydrofolate in the cytosol. 5,10-Methenyltetrahydrofolate 5-hydrolase(decyclizing) (EC 3.5.4.9), encoded by CATYP_RS05155 or CATYP_RS02420.
- ATP + Formate + Tetrahydrofolate <=> ADP + Phosphate + 10-Formyltetrahydrofolate in the cytosol. Formate:tetrahydrofolate ligase (ADP-forming) (EC 6.3.4.3), encoded by CATYP_RS05155.
- ATP + 5-Formyltetrahydrofolate => ADP + Phosphate + 5-10-Methenyltetrahydrofolate in the cytosol. 5-Formyltetrahydrofolate cyclo-ligase (ADP-forming) (EC 6.3.3.2), encoded by CATYP_RS03275.
- NADPH + H+ + 5-10-Methylenetetrahydrofolate => NADP + 5-Methyltetrahydrofolate in the cytosol. 5-methyltetrahydrofolate:NADP+ oxidoreductase (EC 1.5.1.20), no gene assigned.
- NADPH + H+ + Dihydrofolate => NADP + Tetrahydrofolate in the cytosol. 5,6,7,8-Tetrahydrofolate:NADP+ oxidoreductase (EC 1.5.1.3), no gene assigned.